329854.0 (lanl/friendlyNets): 6-hydroxymethyl-dihydropterin diphosphate biosynthesis II (Methanocaldococcus)
Organism: Bacteroides intestinalis
3 reactions.
The model file names no subsystems; reactions are grouped by the subsystem or pathway that their identifiers have in BiGG, VMH, KEGG or MetaCyc, so a group may be only a fragment of its pathway.

reaction | equation | compartment | EC | gene rule | PMID
GTP cyclohydrolase IV | H2O + GTP => PPi + Formate + 2 H+ + (4R)-4-[(S)-(2-amino-4-oxo-3,4,7,8-tetrahydropteridin-6-yl)(hydroxy)methyl]-1,3,2-dioxaphospholan-2-olate 2-oxide | cytosol | 3.5.4.39 | - | -
7,8-dihydroneopterin 2',3'-cyclic phosphate 2'-phosphodiesterase | (4R)-4-[(S)-(2-amino-4-oxo-3,4,7,8-tetrahydropteridin-6-yl)(hydroxy)methyl]-1,3,2-dioxaphospholan-2-olate 2-oxide + H2O => (1S,2R)-1-(2-amino-4-oxo-3,4,7,8-tetrahydropteridin-6-yl)-1,3-dihydroxypropan-2-yl phosphate + H+ | cytosol | - | - | -
RXN-12358 | H2O + (1S,2R)-1-(2-amino-4-oxo-3,4,7,8-tetrahydropteridin-6-yl)-1,3-dihydroxypropan-2-yl phosphate => Phosphate + Dihydroneopterin | cytosol | 3.6.1.- | - | -